Pyrimidine metabolism in Mycobacterium bovis (strain BCG / Pasteur 1173P2)
Subsystem of Path2Models BMID000000140720, a genome-scale metabolic model of Mycobacterium bovis (strain BCG / Pasteur 1173P2). It holds 52 reactions and 71 genes.
The model assigns no subsystems; reactions are grouped by the KEGG pathway of their KEGG reaction, so a group may be only a fragment of its pathway. Arrows are two-way because the pipeline did not curate directions.

- UDP + ADP ⇌ ATP + UMP(2-) in the intracellular. ATP:UMP phosphotransferase (EC 2.7.4.14, 2.7.4.22, 2.7.4.25, 2.7.4.4), encoded by BCG_2904c or BCG_1751 or MetaCyc_GJW7_2944_MONOMER or MetaCyc_GJW7_1777_MONOMER. KEGG R00158.
- uracil + 5-phosphoribosyl diphosphate ⇌ diphosphate(3-) + UMP(2-) in the intracellular. UMP:diphosphate phospho-alpha-D-ribosyltransferase (EC 2.4.2.9), encoded by BCG_1440 or BCG_3374c or MetaCyc_GJW7_1465_MONOMER or MetaCyc_GJW7_3417_MONOMER. KEGG R00966.
- orotate + 5-phosphoribosyl diphosphate ⇌ diphosphate(3-) + orotidine 5'-phosphate(3-) in the intracellular. Orotidine-5'-phosphate:diphosphate phospho-alpha-D-ribosyl-transferase (EC 2.4.2.10), encoded by BCG_0420c or MetaCyc_GJW7_426_MONOMER. KEGG R01870.
- H(+) + orotidine 5'-phosphate(3-) ⇌ CO(2) + UMP(2-) in the intracellular. orotidine-5'-phosphate carboxy-lyase (UMP-forming) (EC 4.1.1.23), encoded by BCG_1446 or MetaCyc_GJW7_1471_MONOMER. KEGG R00965.
- H(+) + diphosphate(3-) + UMP(2-) ⇌ UTP (3-) + H2O in the intracellular. Uridine triphosphate pyrophosphohydrolase (EC 3.1.3.31, 3.1.4.1, 3.6.1.19, 3.6.1.23, 3.6.1.8, 3.6.1.9), encoded by BCG_1078 or BCG_1403. KEGG R00662.
- diphosphate(3-) + A 3'-phosphopolynucleotide ⇌ UTP (3-) + A 3'-phosphopolynucleotide in the intracellular. UTP:RNA uridylyltransferase (EC 2.7.7.48, 2.7.7.52, 2.7.7.6), encoded by BCG_0716 or BCG_0717 or BCG_1451 or BCG_3522c. KEGG R00443.
- UDP + A 3'-phosphopolynucleotide ⇌ A 3'-phosphopolynucleotide + phosphate in the intracellular. polyribonucleotide:phosphate uridylyltransferase (EC 2.7.7.8), encoded by BCG_2801c. KEGG R00438.
- A 3'-phosphopolynucleotide + CTP(3-) ⇌ diphosphate(3-) + A 3'-phosphopolynucleotide in the intracellular. CTP:RNA cytidylyltransferase (DNA-directed) (EC 2.7.7.48, 2.7.7.6), encoded by BCG_0716 or BCG_0717 or BCG_1451 or BCG_3522c. KEGG R00442.
- CDP + A 3'-phosphopolynucleotide ⇌ A 3'-phosphopolynucleotide + phosphate in the intracellular. polyribonucleotide:phosphate cytidylyltransferase (EC 2.7.7.8), encoded by BCG_2801c. KEGG R00440.
- diphosphate(3-) + DNA ⇌ dCTP(3-) + DNA in the intracellular. Deoxycytidine triphosphate:DNA deoxynucleotidyltransferase (DNA-directed) (EC 2.7.7.7), encoded by BCG_0002 or BCG_0032 or BCG_1600 or BCG_1667 or BCG_2207 or BCG_2429c or BCG_3702c or BCG_3771c or BCG_3781c. KEGG R00377.
- H(+) + ATP + dCDP ⇌ dCTP(3-) + ADP in the intracellular. ATP:dCDP phosphotransferase (EC 2.7.4.6), encoded by BCG_2465c or MetaCyc_GJW7_2496_MONOMER. KEGG R02326.
- H(+) + H2O + dCTP(3-) ⇌ NH4(+) + dUTP(3-) in the intracellular. dCTP aminohydrolase (EC 3.5.4.13, 3.5.4.14), encoded by BCG_0361 or MetaCyc_GJW7_367_MONOMER. KEGG R02325.
- H2O + dUTP(3-) ⇌ H(+) + diphosphate(3-) + dUMP in the intracellular. dUTP nucleotidohydrolase (EC 3.6.1.19, 3.6.1.23), encoded by BCG_2710c or BCG_1078 or BCG_1403 or MetaCyc_GJW7_2750_MONOMER. KEGG R02100.
- H(+) + (6R)-5,10-methylenetetrahydrofolate + dUMP + NADPH ⇌ dTMP + NADP(+) + (6S)-5,6,7,8-tetrahydrofolate in the intracellular. 5,10-methylenetetrahydrofolate,NADPH:dUMP C-methyltransferase (EC 2.1.1.148), encoded by BCG_2770c or MetaCyc_GJW7_2809_MONOMER. KEGG R06613.
- (6R)-5,10-methylenetetrahydrofolate + dUMP ⇌ dTMP + dihydrofolate(2-) in the intracellular. 5,10-Methylenetetrahydrofolate:dUMP C-methyltransferase (EC 2.1.1.45), encoded by BCG_2781c or MetaCyc_GJW7_2820_MONOMER. KEGG R02101.
- dTDP + ADP ⇌ dTMP + ATP in the intracellular. ATP:dTMP phosphotransferase (EC 2.7.4.12, 2.7.4.9), encoded by BCG_3276c or MetaCyc_GJW7_3320_MONOMER. KEGG R02094.
- H(+) + dTMP + ADP ⇌ ATP + thymidine in the intracellular. ATP:thymidine 5'-phosphotransferase (EC 2.7.1.21), no gene assigned. KEGG R01567.
- thymidine + phosphate ⇌ thymine + 2-deoxy-alpha-D-ribose 1-phosphate(2-) in the intracellular. thymidine:phosphate deoxy-alpha-D-ribosyltransferase (EC 2.4.2.2, 2.4.2.4), encoded by BCG_3380c or MetaCyc_GJW7_3423_MONOMER. KEGG R01570.
- 2'-deoxyuridine + phosphate ⇌ uracil + 2-deoxy-alpha-D-ribose 1-phosphate(2-) in the intracellular. deoxyuridine:orthophosphate 2-deoxy-D-ribosyltransferase (EC 2.4.2.1, 2.4.2.2, 2.4.2.23, 2.4.2.4), encoded by BCG_3372 or BCG_3380c. KEGG R02484.
- H(+) + H2O + cytosine ⇌ NH4(+) + uracil in the intracellular. Cytosine aminohydrolase (EC 3.5.4.1), no gene assigned. KEGG R00974.
- H(+) + H2O + CTP(3-) ⇌ UTP (3-) + NH4(+) in the intracellular. CTP aminohydrolase (EC 3.5.4.13), encoded by BCG_0361. KEGG R00568.
- 2 H(+) + CTP(3-) + ADP + phosphate ⇌ UTP (3-) + NH4(+) + ATP in the intracellular. UTP:ammonia ligase (ADP-forming) (EC 6.3.4.2), encoded by BCG_1737. KEGG R00571.
- H(+) + H2O + cytidine ⇌ NH4(+) + uridine in the intracellular. Cytidine aminohydrolase (EC 3.5.4.5), encoded by BCG_3381c or MetaCyc_GJW7_3859_MONOMER or MetaCyc_GJW7_3424_MONOMER. KEGG R01878.
- H(+) + H2O + 2'-deoxycytidine ⇌ NH4(+) + 2'-deoxyuridine in the intracellular. Deoxycytidine aminohydrolase (EC 3.5.4.14, 3.5.4.5), encoded by BCG_3381c. KEGG R02485.
- H(+) + H2O + dCMP(2-) ⇌ NH4(+) + dUMP in the intracellular. dCMP aminohydrolase (EC 3.5.4.12, 3.5.4.14), encoded by MetaCyc_GJW7_3859_MONOMER. KEGG R01663.
- dUDP + ADP ⇌ dUMP + ATP in the intracellular. ATP:dUMP phosphotransferase (EC 2.7.4.14, 2.7.4.22, 2.7.4.25, 2.7.4.4, 2.7.4.9, 2.7.4.-), encoded by BCG_3276c. KEGG R02098.
- H(+) + ADP + UMP(2-) ⇌ uridine + ATP in the intracellular. ATP:uridine 5'-phosphotransferase (EC 2.7.1.48), no gene assigned. KEGG R00964.
- H(+) + uridine + GTP ⇌ H(+) + GDP(2-) + UMP(2-) in the intracellular. GTP:uridine 5'-phosphotransferase (EC 2.7.1.48), no gene assigned. KEGG R00968.
- H(+) + cytidine + GTP ⇌ H(+) + GDP(2-) + CMP in the intracellular. GTP:cytidine 5'-phosphotransferase (EC 2.7.1.-, 2.7.1.48), no gene assigned. KEGG R00517.
- uridine + phosphate ⇌ uracil + alpha-D-ribose 1-phosphate(2-) in the intracellular. Uridine:phosphate alpha-D-ribosyltransferase (EC 2.4.2.2, 2.4.2.3), no gene assigned. KEGG R01876.
- H2O + pseudouridine 5'-phosphate(2-) ⇌ uracil + D-ribose 5-phosphate in the intracellular. uracil hydro-lyase (adding D-ribose 5-phosphate;pseudouridine-5'-phosphate-forming) (EC 3.2.-.-, 4.2.1.70), encoded by MetaCyc_GJW7_2850_MONOMER. KEGG R01055.
- H(+) + UDP + ATP ⇌ UTP (3-) + ADP in the intracellular. ATP:UDP phosphotransferase (EC 2.7.4.6), encoded by BCG_2465c or MetaCyc_GJW7_2496_MONOMER. KEGG R00156.
- 2 H(+) + CTP(3-) + ADP + L-glutamate + phosphate ⇌ UTP (3-) + H2O + ATP + L-glutamine zwitterion in the intracellular. UTP:L-glutamine amido-ligase (ADP-forming) (EC 6.3.4.2), encoded by BCG_1737 or MetaCyc_GJW7_1763_MONOMER. KEGG R00573.
- H2O + 2 ATP + L-glutamine zwitterion + bicarbonate ⇌ 2 H(+) + carbamoyl phosphate(2-) + 2 ADP + L-glutamate + phosphate in the intracellular. hydrogen-carbonate:L-glutamine amido-ligase (ADP-forming, carbamate-phosphorylating) (EC 6.3.5.5), encoded by BCG_1444 or BCG_1445 or MetaCyc_GJW7_1469_MONOMER or MetaCyc_GJW7_1470_MONOMER. KEGG R00575.
- H(+) + N-carbamoyl-L-aspartate(2-) + phosphate ⇌ carbamoyl phosphate(2-) + L-aspartate(1-) in the intracellular. carbamoyl-phosphate:L-aspartate carbamoyltransferase (EC 2.1.3.2), encoded by BCG_1441 or MetaCyc_GJW7_1466_MONOMER. KEGG R01397.
- H(+) + thioredoxin disulfide + NADPH ⇌ thioredoxin + NADP(+) in the intracellular. NADPH:oxidized-thioredoxin oxidoreductase (EC 1.6.4.5, 1.8.1.9), encoded by BCG_0019 or BCG_3971 or MetaCyc_GJW7_21_MONOMER or MetaCyc_GJW7_4022_MONOMER. KEGG R02016.
- thioredoxin + UDP ⇌ thioredoxin disulfide + H2O + dUDP in the intracellular. 2'-Deoxyuridine 5'-diphosphate:oxidized-thioredoxin 2'-oxidoreductase (EC 1.17.4.1), encoded by BCG_0270 or BCG_0615 or BCG_3072c or BCG_3075c or MetaCyc_GJW7_274_MONOMER or MetaCyc_GJW7_3113_MONOMER or MetaCyc_GJW7_3116_MONOMER. KEGG R02018.
- H(+) + ATP + dUDP ⇌ dUTP(3-) + ADP in the intracellular. ATP:dUDP phosphotransferase (EC 2.7.4.6), encoded by BCG_2465c. KEGG R02331.
- thioredoxin + CDP ⇌ thioredoxin disulfide + H2O + dCDP in the intracellular. 2'-Deoxycytidine diphosphate:oxidized-thioredoxin 2'-oxidoreductase (EC 1.17.4.1), encoded by BCG_0270 or BCG_0615 or BCG_3072c or BCG_3075c or MetaCyc_GJW7_622_MONOMER. KEGG R02024.
- dCDP + ADP ⇌ dCMP(2-) + ATP in the intracellular. ATP:dCMP phosphotransferase (EC 2.7.4.14, 2.7.4.25, 2.7.4.-), encoded by BCG_1751 or MetaCyc_GJW7_1777_MONOMER. KEGG R01665.
- H2O + dCDP ⇌ H(+) + dCMP(2-) + phosphate in the intracellular. dCDP nucleotidohydrolase (EC 3.6.1.12, 3.6.1.15, 3.6.1.19, 3.6.1.6, 3.6.1.9), encoded by BCG_1751. KEGG R01667.
- diphosphate(3-) + DNA ⇌ dTTP(3-) + DNA in the intracellular. deoxythymidine triphosphate:DNA deoxynucleotidyltransferase (DNA-directed) (EC 2.7.7.7), encoded by BCG_0002 or BCG_0032 or BCG_1600 or BCG_1667 or BCG_2207 or BCG_2429c or BCG_3702c or BCG_3771c or BCG_3781c. KEGG R00378.
- H(+) + dTDP + ATP ⇌ dTTP(3-) + ADP in the intracellular. ATP:dTDP phosphotransferase (EC 2.7.4.6), encoded by BCG_2465c or MetaCyc_GJW7_2496_MONOMER. KEGG R02093.
- orotate + succinate(2-) ⇌ (S)-dihydroorotate + fumarate(2-) in the intracellular. (S)-dihydroorotate:fumarate oxidoreductase (EC 1.3.98.1), encoded by BCG_2156 or MetaCyc_GJW7_2182_MONOMER. KEGG R01867.
- H2O + (S)-dihydroorotate ⇌ H(+) + N-carbamoyl-L-aspartate(2-) in the intracellular. (S)-dihydroorotate amidohydrolase (EC 3.5.2.3), encoded by BCG_1442 or MetaCyc_GJW7_1467_MONOMER. KEGG R01993.
- orotate + a quinol ⇌ a quinone + (S)-dihydroorotate in the intracellular. (S)-dihydroorotate:quinone oxidoreductase (EC 1.3.5.2), encoded by BCG_2156. KEGG R01868.
- H(+) + NADH(2-) + orotate ⇌ (S)-dihydroorotate + NAD(+) in the intracellular. (S)-dihydroorotate:NAD+ oxidoreductase (EC 1.3.1.14, 1.3.3.2, 1.3.99.11), encoded by BCG_2156. KEGG R01869.
- H(+) + CMP + ADP ⇌ ATP + cytidine in the intracellular. ATP:cytidine 5'-phosphotransferase (EC 2.7.1.-, 2.7.1.48, 2.7.1.76), no gene assigned. KEGG R00513.
- H(+) + pseudouridine 5'-phosphate(2-) + ADP ⇌ ATP + pseudouridine in the intracellular. ATP:pseudouridine 5'-phosphotransferase (EC 2.7.1.83), no gene assigned. KEGG R03315.
- H(+) + CDP + ATP ⇌ CTP(3-) + ADP in the intracellular. ATP:CDP phosphotransferase (EC 2.7.4.3, 2.7.4.6), encoded by BCG_2465c or MetaCyc_GJW7_2496_MONOMER. KEGG R00570.
- H2O + CTP(3-) ⇌ H(+) + CDP + phosphate in the intracellular. CTP phosphohydrolase (EC 3.1.3.2, 3.1.3.8, 3.1.4.16, 3.1.4.37, 3.6.1.15, 3.6.1.28, 3.6.1.3, 3.6.1.5, 3.6.1.6, 3.6.1.9, 3.6.3.44, 3.6.4.1, 3.6.4.12, 3.6.4.13, 3.6.4.2, 3.6.4.8, 3.6.4.9), no gene assigned. KEGG R00569.
- CDP + ADP ⇌ ATP + CMP in the intracellular. ATP:CMP phosphotransferase (EC 2.7.4.14, 2.7.4.25, 2.7.4.3), encoded by BCG_1751 or MetaCyc_GJW7_1777_MONOMER. KEGG R00512.